P3_C9 (Mvgnu/glyclact): Phenylalanine, tyrosine and tryptophan biosynthesis
Organism: an organism or community that the file does not name
5 reactions and 2 genes.
The model file names no subsystems; reactions are grouped by the subsystem or pathway that their identifiers have in BiGG, VMH, KEGG or MetaCyc, so a group may be only a fragment of its pathway.

- Chorismate + Ammonium → Anthranilate + H2O + H+ + Pyruvate in the cytosol. Anthranilate synthase 2 (EC 4.1.3.27), encoded by ANFKBPLA_00238.
- L-Phenylalanine ⇌ D-phenylalanine + 2 H+ in the cytosol. Phenylalanine racemase, no gene assigned.
- Pyrroloquinoline-quinone + Quinate ⇌ 3-Dehydroquinate + Reduced pyrroloquinoline-quinone in the cytosol. Quinate dehydrogenase  pyrroloquinoline quinone (EC 1.1.5.8, 1.1.99.25), encoded by ANFKBPLA_02038.
- Pyrroloquinoline-quinone + Shikimate ⇌ 3-Dehydroshikimate + Reduced pyrroloquinoline-quinone in the cytosol. QSDH, no gene assigned.
- 3-Dehydroshikimate + H+ + Nicotinamide adenine dinucleotide - reduced → Nicotinamide adenine dinucleotide + Shikimate in the cytosol. SKDH_1, no gene assigned.

Genes: ANFKBPLA_00238, ANFKBPLA_02038